Pathway: Acarbose and validamycin biosynthesis - Escherichia coli O104:H4 2009EL-2071 (EAEC)
KEGG pathway eso00525
Organism: Escherichia coli O104:H4 2009EL-2071 (EAEC) (Prokaryotes > Bacteria > Enterobacteria > Escherichia)
Derived from the reference map by orthology, which does not show that the pathway is active here.
Class: Metabolism > Biosynthesis of other secondary metabolites

[Reactions]
- D-Glucose 1-phosphate => dTDP-glucose. dTTP + D-Glucose 1-phosphate <=> Diphosphate + dTDP-glucose (R02328, EC 2.7.7.24). Catalysed by glucose-1-phosphate thymidylyltransferase: O3O_00420.
- dTDP-glucose => dTDP-4-oxo-6-deoxy-D-glucose. dTDP-glucose <=> dTDP-4-oxo-6-deoxy-D-glucose + H2O (R06513, EC 4.2.1.46). Catalysed by dTDP-glucose 4,6-dehydratase: O3O_00415.
